A KEGG organism pathway
Organism: Blattabacterium sp. (Nauphoeta cinerea) (Prokaryotes > Bacteria > Bacteroidota > Blattabacterium)
Derived from the reference map by orthology, which does not show that the pathway is active here.

Reactions:
* 5,10-Methylenetetrahydrofolate <=> 5,10-Methenyltetrahydrofolate. 5,10-Methylenetetrahydrofolate + NADP+ <=> 5,10-Methenyltetrahydrofolate + NADPH (R01220, EC 1.5.1.5). Catalysed by methylenetetrahydrofolate dehydrogenase (NADP+) / methenyltetrahydrofolate cyclohydrolase: K645_2076.
* 5,10-Methenyltetrahydrofolate <=> 10-Formyltetrahydrofolate. 5,10-Methenyltetrahydrofolate + H2O <=> 10-Formyltetrahydrofolate + H+ (R01655, EC 3.5.4.9). Catalysed by methylenetetrahydrofolate dehydrogenase (NADP+) / methenyltetrahydrofolate cyclohydrolase: K645_2076.
* Tetrahydrofolate <=> 5,10-Methylenetetrahydrofolate. [Protein]-S8-aminomethyldihydrolipoyllysine + Tetrahydrofolate <=> Dihydrolipoylprotein + 5,10-Methylenetetrahydrofolate + Ammonia (R04125, EC 2.1.2.10). Catalysed by glycine cleavage system T protein (aminomethyltransferase): K645_896.
* 5,10-Methylenetetrahydrofolate <=> Dihydrofolate. dUMP + 5,10-Methylenetetrahydrofolate <=> Dihydrofolate + dTMP (R02101, EC 2.1.1.45). Catalysed by thymidylate synthase: K645_2356.
* Dihydrofolate <=> Tetrahydrofolate. Tetrahydrofolate + NAD+ <=> Dihydrofolate + NADH + H+ (R00936, EC 1.5.1.3). Catalysed by dihydrofolate reductase: K645_2106.
* Dihydrofolate <=> Tetrahydrofolate. Tetrahydrofolate + NADP+ <=> Dihydrofolate + NADPH + H+ (R00939, EC 1.5.1.3). Catalysed by dihydrofolate reductase: K645_2106.
* 5,10-Methylenetetrahydrofolate => 5-Methyltetrahydrofolate. 5-Methyltetrahydrofolate + NAD+ <=> 5,10-Methylenetetrahydrofolate + NADH + H+ (R07168, EC 1.5.1.54). Catalysed by methylenetetrahydrofolate reductase (NADH): K645_2091.
* 5,10-Methenyltetrahydrofolate => Folinic acid. Folinic acid <=> 5,10-Methenyltetrahydrofolate + H2O (R02300, EC 2.1.2.10). Catalysed by glycine cleavage system T protein (aminomethyltransferase): K645_896.
* Folinic acid => 5,10-Methenyltetrahydrofolate. ATP + Folinic acid + H+ <=> ADP + Orthophosphate + 5,10-Methenyltetrahydrofolate (R02301, EC 6.3.3.2). Catalysed by 5-formyltetrahydrofolate cyclo-ligase: K645_651.
* 5,10-Methenyltetrahydrofolate => Tetrahydrofolate. 5'-Phosphoribosylglycinamide + 5,10-Methenyltetrahydrofolate + H2O <=> 5'-Phosphoribosyl-N-formylglycinamide + Tetrahydrofolate (R04326, EC 2.1.2.2). Catalysed by phosphoribosylglycinamide formyltransferase 1: K645_2271.
* 10-Formyltetrahydrofolate => Tetrahydrofolate. L-Methionyl-tRNA + 10-Formyltetrahydrofolate <=> Tetrahydrofolate + N-Formylmethionyl-tRNA (R03940, EC 2.1.2.9). Catalysed by methionyl-tRNA formyltransferase: K645_276.
* 10-Formyltetrahydrofolate <=> Tetrahydrofolate. 10-Formyltetrahydrofolate + 5'-Phosphoribosylglycinamide <=> Tetrahydrofolate + 5'-Phosphoribosyl-N-formylglycinamide (R04325, EC 2.1.2.2). Catalysed by phosphoribosylglycinamide formyltransferase 1: K645_2271.
* 10-Formyltetrahydrofolate <=> Tetrahydrofolate. 10-Formyltetrahydrofolate + 1-(5'-Phosphoribosyl)-5-amino-4-imidazolecarboxamide <=> Tetrahydrofolate + 1-(5'-Phosphoribosyl)-5-formamido-4-imidazolecarboxamide (R04560, EC 2.1.2.3). Catalysed by phosphoribosylaminoimidazolecarboxamide formyltransferase / IMP cyclohydrolase: K645_2266.
* Folate => Tetrahydrofolate. Tetrahydrofolate + 2 NAD+ <=> Folate + 2 NADH + 2 H+ (R00937, EC 1.5.1.3). Catalysed by dihydrofolate reductase: K645_2106.
* Folate => Tetrahydrofolate. Tetrahydrofolate + 2 NADP+ <=> Folate + 2 NADPH + 2 H+ (R00940, EC 1.5.1.3). Catalysed by dihydrofolate reductase: K645_2106.
* Folate <=> Dihydrofolate. Dihydrofolate + NAD+ <=> Folate + NADH + H+ (R02235, EC 1.5.1.3). Catalysed by dihydrofolate reductase: K645_2106.
* Folate <=> Dihydrofolate. Dihydrofolate + NADP+ <=> Folate + NADPH + H+ (R02236, EC 1.5.1.3). Catalysed by dihydrofolate reductase: K645_2106.

Name of this pathway: One carbon pool by folate - Blattabacterium sp. (Nauphoeta cinerea)
KEGG pathway blu00670
Class: Metabolism > Metabolism of cofactors and vitamins

Modules complete in this genome:
* Glycine cleavage system (M00621)
